One subsystem of iAF692modified (desmondlun/MOST), a genome-scale metabolic model of an organism or community that the file does not name: 7 reactions.
The model file names no subsystems; reactions are grouped by the subsystem or pathway that their identifiers have in BiGG, VMH, KEGG or MetaCyc, so a group may be only a fragment of its pathway.

reaction | equation | compartment | EC | gene rule | PMID
dihydroorotic acid dehydrogenase f420 | S -Dihydroorotate + coenzyme ferredoxin 420-2 oxidized ⇌ coenzyme ferredoxin 420-2 reduced + Orotate | cytosol | - | - | -
adenylate kinase Inorganic triphosphate | AMP + Inorganic triphosphate ⇌ ADP + Diphosphate | cytosol | 2.7.4.3 | - | -
nucleoside-triphosphatase dATP | dATP + H2O → dADP + H+ + Phosphate | cytosol | - | - | -
nucleoside-triphosphatase dCTP | dCTP + H2O → dCDP + H+ + Phosphate | cytosol | 3.6.1.15 | - | -
nucleoside-triphosphatase dUTP | dUTP + H2O → dUDP + H+ + Phosphate | cytosol | 3.6.1.15, 3.6.1.39 | - | -
nucleoside-triphosphatase dTTP | dTTP + H2O → dTDP + H+ + Phosphate | cytosol | 3.6.1.39, 3.6.1.5 | - | -
CTP synthase NH3 | ATP + Ammonium + UTP → ADP + CTP + 2 H+ + Phosphate | cytosol | 6.3.4.2 | - | -

Subsystem: Nucleotide Metabolism